# Base excision repair - Chlamydia trachomatis D-LC
KEGG pathway ctf03410
Organism: Chlamydia trachomatis D-LC (Prokaryotes > Bacteria > Chlamydiota > Chlamydia)
Derived from the reference map by orthology, which does not show that the pathway is active here.
Class: Genetic Information Processing > Replication and repair

Base excision repair (BER) is the predominant DNA damage repair pathway for the processing of small base lesions, derived from oxidation and alkylation damages. BER is normally defined as DNA repair initiated by lesion-specific DNA glycosylases and completed by either of the two sub-pathways: short-patch BER where only one nucleotide is replaced and long-patch BER where 2-13 nucleotides are replaced. Each sub-pathway of BER relies on the formation of protein complexes that assemble at the site of the DNA lesion and facilitate repair in a coordinated fashion. This process of complex formation appears to provide an increase in specificity and efficiency to the BER pathway, thereby facilitating the maintenance of genome integrity by preventing the accumulation of highly toxic repair intermediates.

## Genes
* nth (CTDLC_0697): Endonuclease III [K10773; EC 3.2.2.-, 4.2.99.18]
* ung (CTDLC_0607): Uracil-DNA glycosylase [K03648; EC 3.2.2.27]
* mutY (CTDLC_0107): A/G-specific adenine DNA glycosylase [K03575; EC 3.2.2.31]
* nfo (CTDLC_0625): Endonuclease IV [K01151; EC 3.1.21.2]
* recJ (CTDLC_0447): RecJ [K07462; EC 3.1.-.-]
* ligA (CTDLC_0146): NAD-dependent DNA ligase [K01972; EC 6.5.1.2]
